Eicosanoid metabolism in Homo sapiens
Subsystem of blankName (saracardoso/Metabolic_Models), a genome-scale metabolic model of Homo sapiens. It holds 30 reactions and 32 genes.

1. MAR08545, EC 1.13.11.-
   arachidonate + O2 => 12(R)-HPETE  (cytosol)
   Genes: ALOX12B

2. MAR08546
   (13E)-11alpha-hydroxy-9,15-dioxoprost-13-enoate + H+ + NADPH <=> NADP+ + prostaglandin E1  (cytosol)
   Genes: DHRS4 or CBR1 or CBR3

3. MAR08547
   H2O + leukotriene C4 => glycine + leukotriene F4  (cytosol) Closed in the default model.

4. MAR08552
   H2O + LTD4 <=> glycine + leukotriene E4  (cytosol)

5. MAR08549
   H2O + leukotriene F4 <=> glutamate + leukotriene E4  (cytosol)

6. MAR08550, EC 4.4.1.20
   GSH + leukotriene A4 => leukotriene C4  (endoplasmic reticulum)
   Genes: LTC4S Closed in the default model.

7. MAR08548, EC 2.3.2.2
   H2O + leukotriene C4 => glutamate + LTD4  (endoplasmic reticulum)
   Genes: GGT5 or GGT1 or GGTLC2 or GGT7 or GGT2P or GGTLC1 or GGT6 Closed in the default model.

8. MAR08554, EC 1.14.14.1
   arachidonate + H+ + NADPH + O2 => 12-hydroxy-arachidonate + H2O + NADP+  (endoplasmic reticulum)
   Genes: CYP2F1

9. MAR08555, EC 1.14.14.1
   arachidonate + H+ + NADPH + O2 => 18-hydroxy-arachidonate + H2O + NADP+  (endoplasmic reticulum)
   Genes: CYP4F8

10. MAR08556, EC 1.14.14.1
   arachidonate + H+ + NADPH + O2 => 10-HETE + H2O + NADP+  (endoplasmic reticulum)
   Genes: CYP4F12

11. MAR08557, EC 1.14.99.1
   arachidonate + H+ + NADPH + 2 O2 => H2O + NADP+ + prostaglandin H2  (cytosol)
   Genes: PTGS2 or PTGS1 Closed in the default model.

12. MAR08558, EC 1.14.99.1
   arachidonate + H+ + NADPH + 2 O2 => H2O + NADP+ + prostaglandin H2  (endoplasmic reticulum)
   Genes: PTGS2 or PTGS1 Closed in the default model.

13. MAR08559, EC 5.3.99.2
   prostaglandin D2 => prostaglandin H2  (endoplasmic reticulum)
   Genes: PTGDS or HPGDS Closed in the default model.

14. MAR08560, EC 5.3.99.3
   prostaglandin E2 => prostaglandin H2  (endoplasmic reticulum)
   Genes: PTGES3 or PTGES2 or PTGES Closed in the default model.

15. MAR08561
   20-OH-LTB4 + O2 => 20-COOH-LTB4 + H+ + H2O  (endoplasmic reticulum) Closed in the default model.

16. Cytochrome P450 Leukotriene B4
   20-OH-LTB4 + NADPH + 1.5 O2 => 20-COOH-LTB4 + 2 H2O + NADP+  (endoplasmic reticulum)
   Evidence: PMID 11160764, 2172735, 3001504 Closed in the default model.

17. RE2078M
   prostaglandin E2 => H2O + prostaglandin A2  (mitochondria)
   Evidence: PMID 10200320, 234423 Closed in the default model.

18. Long-Chain-Fatty-Acid- Coenzyme A Ligase, EC 6.2.1.3
   6,7-dihydro-5-oxo-12-epi-LTB4 + ATP + CoA <=> 5-oxo-12(R)-hydroxy-eicosa-(8E,10E,14Z)-trienoyl-CoA + AMP + PPi  (mitochondria)
   Genes: ACSL4 or ACSL3 or ACSL1 or ACSL6 or ACSL5
   Evidence: PMID 9784915

19. Long-Chain-Fatty-Acid- Coenzyme A Ligase, EC 6.2.1.3
   6,7-dihydro-5-oxo-12-epi-LTB4 + ATP + CoA => 5-oxo-12(R)-hydroxy-eicosa-(8E,10E,14Z)-trienoyl-CoA + AMP + PPi  (endoplasmic reticulum)
   Genes: ACSL4 or ACSL3 or SLC27A2 or ACSL1 or ACSL6 or ACSL5
   Evidence: PMID 9784915 Closed in the default model.

20. Long-Chain-Fatty-Acid- Coenzyme A Ligase, EC 6.2.1.3
   6,7-dihydro-5-oxo-12-epi-LTB4 + ATP + CoA <=> 5-oxo-12(R)-hydroxy-eicosa-(8E,10E,14Z)-trienoyl-CoA + AMP + PPi  (peroxisome)
   Genes: ACSL4 or ACSL3 or SLC27A2 or ACSL1 or ACSL6 or ACSL5
   Evidence: PMID 9784915

21. RE3421R
   prostaglandin J2 => delta-12-prostaglandin J2  (endoplasmic reticulum)
   Evidence: PMID 11786541, 8521498 Closed in the default model.

22. Leukotriene-B4 20-Monooxygenase, EC 1.14.13.30
   10,11-dihydro-12-epi-LTB4 + H+ + NADPH + O2 => 20-OH-10,11-dihydro-LTB4 + H2O + NADP+  (cytosol)
   Evidence: PMID 8244977, 9862787

23. Leukotriene-B4 20-Monooxygenase, EC 1.14.13.30
   H+ + NADPH + O2 + 10,11-dihydro-12-epi-LTB4 => 20-OH-10,11-dihydro-LTB4 + H2O + NADP+  (endoplasmic reticulum)
   Genes: CYP4F22 or CYP4F2 or CYP4F3
   Evidence: PMID 8244977, 9862787 Closed in the default model.

24. Long-Chain-Fatty-Acid- Coenzyme A Ligase, EC 6.2.1.3
   10,11-dihydro-12-epi-LTB4 + ATP + CoA => 10,11-dihydro-LTB4-CoA + AMP + PPi  (mitochondria)
   Genes: ACSL4 or ACSL3 or ACSL1 or ACSL6 or ACSL5
   Evidence: PMID 9784915 Closed in the default model.

25. Long-Chain-Fatty-Acid- Coenzyme A Ligase, EC 6.2.1.3
   ATP + CoA + 10,11-dihydro-12-epi-LTB4 => 10,11-dihydro-LTB4-CoA + AMP + PPi  (endoplasmic reticulum)
   Genes: ACSL4 or ACSL3 or SLC27A2 or ACSL1 or ACSL6 or ACSL5
   Evidence: PMID 9784915 Closed in the default model.

26. Long-Chain-Fatty-Acid- Coenzyme A Ligase, EC 6.2.1.3
   10,11-dihydro-12-epi-LTB4 + ATP + CoA => 10,11-dihydro-LTB4-CoA + AMP + PPi  (peroxisome)
   Genes: ACSL4 or ACSL3 or SLC27A2 or ACSL1 or ACSL6 or ACSL5
   Evidence: PMID 9784915 Closed in the default model.

27. RE3452C
   3 arachidonate + 5 H+ + 5 O2- => 3 12-peroxy-(5Z,8Z,10E,14Z)-eicosatetraenoate + 4 H2O  (cytosol)
   Evidence: PMID 2123555

28. RE3490C, EC 3.1.2.2
   15(S)-HPETE => 15(S)-HEPE + H2O  (cytosol)
   Evidence: PMID 11034610 Closed in the default model.

29. Formation of 15-Keto-Prostaglandin F2A, EC 1.1.1.141, 1.1.1.196
   NAD+ + prostaglandin F2alpha <=> H+ + NADH + 15-Keto-Prostaglandin F2A  (cytosol)
   Genes: HPGD
   Evidence: PMID 21962087

30. Formation of Thromboxane B2
   H2O + thromboxane A2 <=> thromboxane B2  (cytosol)
   Evidence: PMID 21962087

Genes: ALOX12B, DHRS4, CBR1, CBR3, GGT5, GGT1, GGTLC2, GGT7, GGT2P, GGTLC1, GGT6, LTC4S, CYP2F1, CYP4F8, CYP4F12, PTGS2, PTGS1, PTGDS, HPGDS, PTGES3, PTGES2, PTGES, ACSL4, ACSL3, ACSL1, ACSL6, ACSL5, SLC27A2, CYP4F22, CYP4F2, CYP4F3, HPGD